Biotin metabolism in Actinobacillus pleuropneumoniae serotype 5b (strain L20)
Subsystem of Path2Models BMID000000141372, a genome-scale metabolic model of Actinobacillus pleuropneumoniae serotype 5b (strain L20). It holds 18 reactions and 16 genes.
The model assigns no subsystems; reactions are grouped by the KEGG pathway of their KEGG reaction, so a group may be only a fragment of its pathway. Arrows are two-way because the pipeline did not curate directions.

reaction | equation | compartment | EC | gene rule | PMID
MNXR48741_i: Biotinyl-5'-AMP:apo-[carboxylase] ligase (AMP-forming) | H(+) + AMP + Holo-[carboxylase] ⇌ biotinyl-5'-AMP + Apo-[carboxylase] | intracellular | 6.3.4.10, 6.3.4.11, 6.3.4.15, 6.3.4.9 | APL_1850 | -
MNXR934_i: biotin:CoA ligase (AMP-forming) | H(+) + ATP + biotin ⇌ diphosphate(3-) + biotinyl-5'-AMP | intracellular | 6.2.1.11, 6.3.4.10, 6.3.4.11, 6.3.4.15, 6.3.4.9 | APL_1850 | -
MNXR1141_i: 6-Carboxyhyxanoate:CoA ligase (AMP-forming) | diphosphate(3-) + AMP + pimeloyl-CoA(5-) ⇌ CoA + pimelate(2-) + ATP | intracellular | 6.2.1.14 | MetaCyc_GHV7_956_MONOMER | -
MNXR1455_i: 7,8-Diaminononanoate:carbon-dioxide cyclo-ligase | 3 H(+) + dethiobiotin(1-) + ADP + phosphate ⇌ 7,8-diaminononanoate cation + CO(2) + ATP | intracellular | 6.3.3.3 | APL_0614 or APL_0938 or MetaCyc_GHV7_623_MONOMER or MetaCyc_GHV7_953_MONOMER | -
MNXR733_i: 6-Carboxyhexanoyl-CoA:L-alanine C-carboxyhexanoyltransferase (decarboxylating) | H(+) + L-alanine zwitterion + pimeloyl-CoA(5-) ⇌ 8-amino-7-oxononanoic acid zwitterion + CoA + CO(2) | intracellular | 2.3.1.47 | APL_0941 or MetaCyc_GHV7_956_MONOMER | -
MNXR700_i: S-Adenosyl-L-methionine:8-amino-7-oxononanoate aminotransferase | 8-amino-7-oxononanoic acid zwitterion + S-adenosyl-L-methionine ⇌ 7,8-diaminononanoate cation + S-adenosyl-4-methylthio-2-oxobutanoate | intracellular | 2.6.1.62 | APL_0942 or MetaCyc_GHV7_957_MONOMER | -
MNXR61376_i: RXN-11484.c | 8-amino-7-oxononanoic acid zwitterion + CO(2) + holo-[acyl-carrier protein] ⇌ Pimelyl-[acyl-carrier protein] + L-alanine zwitterion | intracellular | 2.3.1.47 | APL_0941 | -
MNXR9407_i: pimelyl-[acyl-carrier protein] methyl ester hydrolase | Pimelyl-[acyl-carrier protein] + methanol ⇌ Pimelyl-[acyl-carrier protein] methyl ester + H2O | intracellular | 3.1.1.85 | APL_0940 | -
MNXR61374_i: pimelyl-[acyl-carrier protein]-methyl-ester:NADP+ oxidoreductase | H(+) + NADPH + Enoylpimeloyl-[acp] methyl ester ⇌ Pimelyl-[acyl-carrier protein] methyl ester + NADP(+) | intracellular | 1.3.1.10 | APL_0755 | -
MNXR61368_i: 3-hydroxyglutaryl-[acp]-methyl-ester:NADP+ oxidoreductase | H(+) + NADPH + 3-Ketoglutaryl-[acp] methyl ester ⇌ NADP(+) + 3-Hydroxyglutaryl-[acp] methyl ester | intracellular | 1.1.1.100 | APL_1992 | -
MNXR61369_i: 3-hydroxyglutaryl-[acp]-methyl-ester hydro-lyase | H2O + Enoylglutaryl-[acp] methyl ester ⇌ 3-Hydroxyglutaryl-[acp] methyl ester | intracellular | 4.2.1.59 | APL_0408 | -
MNXR61370_i: glutaryl-[acp]-methyl-ester:NADP+ oxidoreductase | H(+) + NADPH + Enoylglutaryl-[acp] methyl ester ⇌ NADP(+) + Glutaryl-[acp] methyl ester | intracellular | 1.3.1.10 | APL_0755 | -
MNXR61371_i: glutaryl-[acp]-methyl-ester:malonyl-[acyl-carrier protein] C-acyltransferase (decarboxylating) | CO(2) + holo-[acyl-carrier protein] + 3-Ketopimeloyl-[acp] methyl ester ⇌ carboxyacetyl-[acyl-carrier protein] + Glutaryl-[acp] methyl ester | intracellular | 2.3.1.179, 2.3.1.41 | APL_1055 | -
MNXR61181_i: S-adenosyl-L-methionine:malonyl-CoA O-methyltransferase | H(+) + S-adenosyl-L-homocysteine + Malonyl-[acp] methyl ester ⇌ S-adenosyl-L-methionine + carboxyacetyl-[acyl-carrier protein] | intracellular | 2.1.1.197 | APL_0939 | -
MNXR59220_i: dethiobiotin:sulfur sulfurtransferase | 2 H(+) + dethiobiotin(1-) + 2 S-adenosyl-L-methionine + 2 e(-) + a sulfur acceptor ⇌ biotin + 2 5'-deoxyadenosine + 2 L-methionine zwitterion | intracellular | 2.8.1.6 | APL_0117 | -
MNXR61367_i: malonyl-[acyl-carrier protein]-methyl-ester:malonyl-[acyl-carrier protein] C-acyltransferase | CO(2) + holo-[acyl-carrier protein] + 3-Ketoglutaryl-[acp] methyl ester ⇌ carboxyacetyl-[acyl-carrier protein] + Malonyl-[acp] methyl ester | intracellular | 2.3.1.179, 2.3.1.41 | APL_1055 | -
MNXR61372_i: 3-hydroxypimeloyl-[acp]-methyl-ester:NADP+ oxidoreductase | H(+) + NADPH + 3-Ketopimeloyl-[acp] methyl ester ⇌ NADP(+) + 3-Hydroxypimeloyl-[acp] methyl ester | intracellular | 1.1.1.100 | APL_1992 | -
MNXR61373_i: 3-hydroxypimeloyl-[acp]-methyl-ester hydro-lyase | H2O + Enoylpimeloyl-[acp] methyl ester ⇌ 3-Hydroxypimeloyl-[acp] methyl ester | intracellular | 4.2.1.59 | APL_0408 | -

Genes: APL_1850, APL_0117, APL_0614, APL_0938, MetaCyc_GHV7_623_MONOMER, MetaCyc_GHV7_953_MONOMER, APL_0942, MetaCyc_GHV7_957_MONOMER, APL_0941, MetaCyc_GHV7_956_MONOMER, APL_0939, APL_1992, APL_0408, APL_0755, APL_1055, APL_0940